Path2Models BMID000000141899: Fatty acid elongation
Organism: Clostridium sp. (strain SY8519)
2 reactions and 6 genes.
The model assigns no subsystems; reactions are grouped by the KEGG pathway of their KEGG reaction, so a group may be only a fragment of its pathway. Arrows are two-way because the pipeline did not curate directions.

1. butanoyl-CoA:acetyl-CoA C-butanoyltransferase (MNXR343_i), EC 2.3.1.155, 2.3.1.16, 2.3.1.9
   CoA + 3-oxohexanoyl-CoA <-> acetyl-CoA(4-) + butanoyl-CoA  (intracellular)
   Genes: CXIVA_00940 or CXIVA_10600 or CXIVA_14350 or CXIVA_14550 or CXIVA_16790
   KEGG R01177

2. trans-Hex-2-enoyl-CoA reductase (MNXR11078_i), EC 1.3.1.38, 1.3.1.8
   H(+) + NADPH + trans-hex-2-enoyl-CoA <-> NADP(+) + hexanoyl-CoA  (intracellular)
   Genes: CXIVA_02340
   KEGG R06985

Genes: CXIVA_00940, CXIVA_10600, CXIVA_14350, CXIVA_14550, CXIVA_16790, CXIVA_02340